AGORA2 Bacillus cereus ATCC 10876: Glycolysis/gluconeogenesis
Organism: Bacillus cereus ATCC 10876
36 reactions and 63 genes.

1. 6-phospho-beta-glucosidase (6PHBG), EC 3.2.1.86
   H2O + Salicin 6-phosphate => 2-(Hydroxymethyl)phenol + D-Glucose 6-phosphate  (cytosol)
   Genes: DJ50_RS01955 or WP_000145763.1
   MetaNetX MNXR68225

2. alpha-D-Glucose 6-phosphate ketol-isomerase (G6PI), EC 5.3.1.9
   D-Glucose 6-phosphate <=> beta-D-glucose 6-phosphate  (cytosol)
   Genes: WP_000103658.1 or DJ50_RS00435
   MetaNetX MNXR69084

3. beta-D-Glucose 6-phosphate ketol-isomerase (G6PI3), EC 5.3.1.9
   beta-D-glucose 6-phosphate <=> D-Fructose 6-phosphate  (cytosol)
   Genes: WP_000103658.1 or DJ50_RS00435
   MetaNetX MNXR82946

4. Phosphofructokinase (PFK), EC 2.7.1.11
   ATP + D-Fructose 6-phosphate => ADP + D-Fructose 1,6-bisphosphate + H+  (cytosol)
   Genes: 526980.3.5698_22.peg
   MetaNetX MNXR102507

5. Fructose-Bisphosphate Aldolase (FBA), EC 4.1.2.13
   D-Fructose 1,6-bisphosphate <=> Dihydroxyacetone phosphate + Glyceraldehyde 3-phosphate  (cytosol)
   Genes: 526980.3.465_5.peg
   Rhea 14732; KEGG R01068; MetaNetX MNXR99459

6. Triose-Phosphate Isomerase (TPI), EC 5.3.1.1
   Dihydroxyacetone phosphate <=> Glyceraldehyde 3-phosphate  (cytosol)
   Genes: 526980.3.748_45.peg
   KEGG R01015; MetaNetX MNXR104918

7. glyceraldehyde-3-phosphate dehydrogenase (NADP+) irreversible (D_GLY3PRi)
   Glyceraldehyde 3-phosphate + H2O + NADP+ => 3-Phospho-D-glycerate + 2 H+ + NADPH  (cytosol)
   Genes: DJ50_RS26600

8. Phosphoglycerate Kinase (PGK), EC 2.7.2.3
   3-Phospho-D-glycerate + ATP <=> 3-Phospho-D-glyceroyl phosphate + ADP  (cytosol)
   Genes: 526980.3.747_30.peg
   Rhea 14804; KEGG R01512; MetaNetX MNXR102538

9. Diphosphoglyceromutase (DPGM), EC 5.4.2.4
   3-Phospho-D-glyceroyl phosphate <=> 2,3-bisphosphonato-D-glycerate(5-) + H+  (cytosol)
   Genes: DJ50_RS06540
   MetaNetX MNXR97765

10. Glyceraldehyde-3-Phosphate Dehydrogenase (GAPD), EC 1.2.1.12, 1.2.1.59
   Glyceraldehyde 3-phosphate + NAD+ + phosphate <=> 3-Phospho-D-glyceroyl phosphate + H+ + NADH  (cytosol)
   Rhea 10303; KEGG R01061; MetaNetX MNXR100040

11. D-Glyceraldehyde-3-phosphate:NADP+ oxidoreductase(phosphorylating) (GAPD_NADP), EC 1.2.1.13, 1.2.1.59
   Glyceraldehyde 3-phosphate + NADP+ + phosphate <=> 3-Phospho-D-glyceroyl phosphate + H+ + NADPH  (cytosol)
   Genes: 526980.3.1682_12.peg or 526980.3.5714_15.peg
   MetaNetX MNXR50925

12. Phosphoglycerate Mutase (PGM), EC 5.4.2.1, 5.4.2.11, 5.4.2.12
   D-Glycerate 2-phosphate <=> 3-Phospho-D-glycerate  (cytosol)
   Genes: 526980.3.3438_33.peg or 526980.3.749_34.peg
   Rhea 15904; KEGG R01518; MetaNetX MNXR102547

13. Fructose-Bisphosphatase (FBP), EC 3.1.3.11
   D-Fructose 1,6-bisphosphate + H2O => D-Fructose 6-phosphate + phosphate  (cytosol)
   Genes: 526980.3.120_10.peg or 526980.3.463_10.peg
   MetaNetX MNXR99465

14. Glucose-6-Phosphate Isomerase (PGI), EC 5.3.1.9
   D-Glucose 6-phosphate <=> D-Fructose 6-phosphate  (cytosol)
   Genes: 526980.3.60_27.peg
   MetaNetX MNXR102535

15. Phosphoglucomutase (PGMT), EC 5.4.2.2, 5.4.2.5, 5.4.2.8
   D-Glucose 1-phosphate <=> D-Glucose 6-phosphate  (cytosol)
   Genes: WP_001104216.1
   KEGG R08639; MetaNetX MNXR102548

16. Salicin 6 phosphate glucohydrolase (6PHBG2), EC 3.2.1.86
   H2O + Salicin 6-phosphate => 2-(Hydroxymethyl)phenol + beta-D-glucose 6-phosphate  (cytosol)
   Genes: (DJ50_RS01955 or WP_000145763.1) or (WP_000145763.1 or DJ50_RS01955)
   MetaNetX MNXR54928

17. Arbutin 6-phosphate glucohydrolase (AB6PGH), EC 3.2.1.86
   Arbutin 6-phosphate + H2O => D-Glucose 6-phosphate + Hydroquinone  (cytosol)
   Genes: WP_000145763.1 or DJ50_RS01955
   MetaNetX MNXR80352

18. Arbutin 6-phosphate glucohydrolase (AB6PGH2), EC 3.2.1.86
   Arbutin 6-phosphate + H2O => beta-D-glucose 6-phosphate + Hydroquinone  (cytosol)
   Genes: (WP_000145763.1 or DJ50_RS01955) or (DJ50_RS01955 or WP_000145763.1)
   MetaNetX MNXR79708

19. alcohol dehydrogenase (ethanol) (ALCD2x), EC 1.1.1.1, 1.1.1.71
   Ethanol + NAD+ <=> Acetaldehyde + H+ + NADH  (cytosol)
   Genes: (WP_001158677.1 or WP_000645241.1 or DJ50_RS06025 or DJ50_RS17610 or DJ50_RS20025 or WP_000644530.1 or WP_000901746.1) or (WP_000901746.1 or WP_000644530.1 or DJ50_RS20025 or DJ50_RS17610 or DJ50_RS06025 or WP_000645241.1 or WP_001158677.1)
   Rhea 25293; KEGG R00754; MetaNetX MNXR95725

20. Aldehyde Dehydrogenase (Acetaldehyde, NAD) (ALDD2x), EC 1.2.1.3, 1.2.1.5
   Acetaldehyde + H2O + NAD+ => Acetate + 2 H+ + NADH  (cytosol)
   Genes: WP_000716457.1 or DJ50_RS24385 or DJ50_RS10765 or WP_000028379.1
   Rhea 25297; KEGG R00710; MetaNetX MNXR95749

21. Acetyl Coenzyme A Synthetase (ACS), EC 6.2.1.1
   Acetate + ATP + CoA => Acetyl-CoA + AMP + Diphosphate  (cytosol)
   Genes: DJ50_RS04525
   Rhea 23179; KEGG R00235; MetaNetX MNXR95413

22. pyruvate dehydrogenase (dihydrolipoamide) reversible (PDHbr), EC 2.3.1.12
   S-Acetyldihydrolipoamide + CoA <=> Acetyl-CoA + dihydrolipoamide  (cytosol)
   Genes: DJ50_RS08085 or DJ50_RS17015
   MetaNetX MNXR55828

23. pyruvate dehydrogenase (dihydrolipoamide dehydrogenase) (PDHc), EC 1.8.1.4
   dihydrolipoamide + NAD+ => H+ + lipoamide + NADH  (cytosol)
   Genes: DJ50_RS07075 or DJ50_RS08090 or DJ50_RS17020
   MetaNetX MNXR55548

24. Thiamin diphosphate carboxylase (THMPPC)
   Acetaldehyde + Thiamine diphosphate <=> Hydroxy ethyl Thiamin diphosphate  (cytosol)
   Genes: (DJ50_RS11615 or DJ50_RS18735) or (DJ50_RS18735 or DJ50_RS11615)
   MetaNetX MNXR73687

25. aldehyde dehydrogenase D glyceraldehyde NAD (ALDD8x)
   D-Glyceraldehyde + H2O + NAD+ => D-glycerate + 2 H+ + NADH  (cytosol)
   Genes: WP_000716457.1 or DJ50_RS24385 or DJ50_RS10765 or WP_000028379.1

26. 6-phospho-beta-glucosidase (BGLA1), EC 3.2.1.86
   6-Phospho-beta-D-glucosyl-(1,4)-D-glucose + H2O => D-Glucose 6-phosphate + D-glucose  (cytosol)
   Genes: (WP_000145763.1 or DJ50_RS01955) or (WP_000145763.1 or DJ50_RS01955)
   MetaNetX MNXR93692

27. Hexokinase (D-Glucose:ATP) (HEX1), EC 2.7.1.1, 2.7.1.2
   ATP + D-glucose => ADP + D-Glucose 6-phosphate + H+  (cytosol)
   Genes: DJ50_RS06560 or WP_000391701.1
   Rhea 17828; KEGG R00299; MetaNetX MNXR100612

28. Enolase (ENO), EC 4.2.1.11
   D-Glycerate 2-phosphate <=> H2O + Phosphoenolpyruvate  (cytosol)
   Genes: 526980.3.750_3.peg
   Rhea 10167; KEGG R00658; MetaNetX MNXR97932

29. Pyruvate Kinase (PYK), EC 2.7.1.40
   ADP + H+ + Phosphoenolpyruvate => ATP + Pyruvate  (cytosol)
   Genes: 526980.3.4297_36.peg or 526980.3.5699_36.peg
   Rhea 18160; KEGG R00200; MetaNetX MNXR103371

30. L-Lactate Dehydrogenase (LDH_L), EC 1.1.1.27
   L-lactate + NAD+ <=> H+ + NADH + Pyruvate  (cytosol)
   Genes: (WP_000715352.1 or DJ50_RS03485 or DJ50_RS01005 or WP_000715328.1 or WP_000820652.1 or DJ50_RS21530) or (WP_000715352.1 or DJ50_RS03485 or DJ50_RS01005 or WP_000715328.1 or DJ50_RS21530 or WP_000820652.1)
   Rhea 23447; KEGG R00703; MetaNetX MNXR101040

31. phosphoenolpyruvate synthase (PPS), EC 2.7.9.2
   ATP + H2O + Pyruvate => AMP + 2 H+ + Phosphoenolpyruvate + phosphate  (cytosol)
   Genes: DJ50_RS15360 or WP_000094188.1
   MetaNetX MNXR4414

32. fructose-1-phosphate kinase (FRUK), EC 2.7.1.56
   ATP + D-Fructose 1-phosphate => ADP + D-Fructose 1,6-bisphosphate + H+  (cytosol)
   Genes: (WP_000640834.1 or DJ50_RS09895) and unknown gene
   MetaNetX MNXR2301

33. glucose-1-phosphate adenylyltransferase (GLGC), EC 2.7.7.27
   ATP + D-Glucose 1-phosphate + H+ => ADP alpha-D-glucoside(2-) + Diphosphate  (cytosol)
   Genes: DJ50_RS03505 and (DJ50_RS03500 or WP_000057604.1 or WP_000504163.1)
   MetaNetX MNXR33815

34. ATPD-glucose 6-phosphotransferase (HEXb), EC 2.7.1.1
   ATP + beta D-glucose => ADP + beta-D-glucose 6-phosphate + H+  (cytosol)
   Genes: DJ50_RS06560 or WP_000391701.1
   MetaNetX MNXR5673

35. 3-Phospho-D-erythronate hydro-lyase (PEHL)
   3-Phospho-D-erythronate <=> H2O + Phosphoenol-4-deoxy-3-tetrulosonate  (cytosol)
   Genes: WP_002001262.1 or DJ50_RS03595

36. Phosphofructokinase (PFK_2), EC 2.7.1.11
   ATP + D-Tagatose 6-phosphate => ADP + H+ + D-Tagatose 1,6-biphosphate  (cytosol)
   Genes: ((WP_000640834.1 or DJ50_RS09895) and unknown gene) or DJ50_RS04925 or (DJ50_RS00365 or WP_000148218.1 or DJ50_RS00360) or WP_002084123.1
   MetaNetX MNXR4173

Genes: DJ50_RS01955, WP_000145763.1, DJ50_RS04525, WP_001158677.1, WP_000645241.1, DJ50_RS06025, DJ50_RS17610, DJ50_RS20025, WP_000644530.1, WP_000901746.1, WP_000716457.1, DJ50_RS24385, DJ50_RS10765, WP_000028379.1, DJ50_RS06540, DJ50_RS26600, 526980.3.750_3.peg, 526980.3.465_5.peg, 526980.3.120_10.peg, 526980.3.463_10.peg, WP_000640834.1, DJ50_RS09895, WP_000103658.1, DJ50_RS00435, 526980.3.1682_12.peg, 526980.3.5714_15.peg, DJ50_RS03505, DJ50_RS03500, WP_000057604.1, WP_000504163.1, DJ50_RS06560, WP_000391701.1, WP_000715352.1, DJ50_RS03485, DJ50_RS01005, WP_000715328.1, WP_000820652.1, DJ50_RS21530, DJ50_RS08085, DJ50_RS17015, DJ50_RS07075, DJ50_RS08090, DJ50_RS17020, WP_002001262.1, DJ50_RS03595, 526980.3.5698_22.peg, DJ50_RS04925, DJ50_RS00365, WP_000148218.1, DJ50_RS00360, WP_002084123.1, 526980.3.60_27.peg, 526980.3.747_30.peg, 526980.3.3438_33.peg, 526980.3.749_34.peg, WP_001104216.1, DJ50_RS15360, WP_000094188.1, 526980.3.4297_36.peg, 526980.3.5699_36.peg, DJ50_RS11615, DJ50_RS18735, 526980.3.748_45.peg